Sphingolipid metabolism in Staphylococcus epidermidis NIHLM040
Subsystem of AGORA2 Staphylococcus epidermidis NIHLM040, a genome-scale metabolic model of Staphylococcus epidermidis NIHLM040, version 2.01. It holds 3 reactions and 3 genes.

1. Sphingomyelin Phosphodiesterase (HMR_0795), EC 3.1.4.12
   H2O + sphingomyelin betaine => choline phosphate(1-) + N-acylsphingosine + H+  (cytosol)
   Genes: HMPREF9986_RS02740 or HMPREF9986_RS08260

2. S-Adenosyl-L-Methionine:Phosphodimethylethanolamine N-Methyltransferase (r0789), EC 2.1.1.103
   Phosphodimethylethanolamine + S-Adenosyl-L-methionine <=> S-Adenosyl-L-homocysteine + choline phosphate(1-)  (cytosol)
   Genes: WP_002498516.1

3. S-Adenosyl-L-Methionine:Methylethanolamine Phosphate N-Methyltransferase (r0788), EC 2.1.1.103
   N-methylethanolaminium phosphate(1-) + S-Adenosyl-L-methionine <=> Phosphodimethylethanolamine + S-Adenosyl-L-homocysteine + 2 H+  (cytosol)
   Genes: WP_002498516.1

Genes: HMPREF9986_RS02740, HMPREF9986_RS08260, WP_002498516.1